Pathway: Aminoacyl-tRNA biosynthesis - Escherichia sp. F1
KEGG pathway esf00970
Organism: Escherichia sp. F1 (Prokaryotes > Bacteria > Enterobacteria > Escherichia)
Projected from a reference pathway through KEGG orthologs, so not all of it need apply to this organism.
Only part of this genome's gene assignments is listed here.
Class: Genetic Information Processing > Translation

Reactions
L-Tyrosine => L-Tyrosyl-tRNA(Tyr). ATP + L-Tyrosine + tRNA(Tyr) <=> AMP + Diphosphate + L-Tyrosyl-tRNA(Tyr) (R02918, EC 6.1.1.1). Catalysed by tyrosyl-tRNA synthetase: tyrS (ACK8NJ_11055).
L-Alanine => L-Alanyl-tRNA. ATP + L-Alanine + tRNA(Ala) <=> AMP + Diphosphate + L-Alanyl-tRNA (R03038, EC 6.1.1.7). Catalysed by alanyl-tRNA synthetase: alaS (ACK8NJ_05475).
L-Arginine => L-Arginyl-tRNA(Arg). ATP + L-Arginine + tRNA(Arg) <=> AMP + Diphosphate + L-Arginyl-tRNA(Arg) (R03646, EC 6.1.1.19). Catalysed by arginyl-tRNA synthetase: argS (ACK8NJ_09805).
L-Asparagine => L-Asparaginyl-tRNA(Asn). ATP + L-Asparagine + tRNA(Asn) <=> AMP + Diphosphate + L-Asparaginyl-tRNA(Asn) (R03648, EC 6.1.1.22). Catalysed by asparaginyl-tRNA synthetase: asnS (ACK8NJ_15220).
L-Cysteine => L-Cysteinyl-tRNA(Cys). ATP + L-Cysteine + tRNA(Cys) <=> AMP + Diphosphate + L-Cysteinyl-tRNA(Cys) (R03650, EC 6.1.1.16). Catalysed by cysteinyl-tRNA synthetase: cysS (ACK8NJ_17100).
L-Glutamine => Glutaminyl-tRNA. ATP + L-Glutamine + tRNA(Gln) <=> AMP + Diphosphate + Glutaminyl-tRNA (R03652, EC 6.1.1.18). Catalysed by glutaminyl-tRNA synthetase: glnS (ACK8NJ_16520).
Glycine => Glycyl-tRNA(Gly). ATP + Glycine + tRNA(Gly) <=> AMP + Diphosphate + Glycyl-tRNA(Gly) (R03654, EC 6.1.1.14). Catalysed by glycyl-tRNA synthetase alpha chain: glyQ (ACK8NJ_00775); glycyl-tRNA synthetase beta chain: glyS (ACK8NJ_00780).
L-Histidine => L-Histidyl-tRNA(His). ATP + L-Histidine + tRNA(His) <=> AMP + Diphosphate + L-Histidyl-tRNA(His) (R03655, EC 6.1.1.21). Catalysed by histidyl-tRNA synthetase: hisS (ACK8NJ_06250).
L-Isoleucine => L-Isoleucyl-tRNA(Ile). ATP + L-Isoleucine + tRNA(Ile) <=> AMP + Diphosphate + L-Isoleucyl-tRNA(Ile) (R03656, EC 6.1.1.5). Catalysed by isoleucyl-tRNA synthetase: ileS (ACK8NJ_19735).
L-Leucine => L-Leucyl-tRNA. ATP + L-Leucine + tRNA(Leu) <=> AMP + Diphosphate + L-Leucyl-tRNA (R03657, EC 6.1.1.4). Catalysed by leucyl-tRNA synthetase: leuS (ACK8NJ_16655).
L-Lysine => L-Lysyl-tRNA. ATP + L-Lysine + tRNA(Lys) <=> AMP + Diphosphate + L-Lysyl-tRNA (R03658, EC 6.1.1.6). Catalysed by lysyl-tRNA synthetase, class II: lysS (ACK8NJ_04460), lysS (ACK8NJ_21620).
L-Methionine => L-Methionyl-tRNA. ATP + L-Methionine + tRNA(Met) <=> AMP + Diphosphate + L-Methionyl-tRNA (R03659, EC 6.1.1.10). Catalysed by methionyl-tRNA synthetase: metG (ACK8NJ_08715).
L-Methionyl-tRNA + 10-Formyltetrahydrofolate <=> Tetrahydrofolate + N-Formylmethionyl-tRNA (R03940, EC 2.1.2.9). Catalysed by methionyl-tRNA formyltransferase: fmt (ACK8NJ_02200).
L-Phenylalanine => L-Phenylalanyl-tRNA(Phe). ATP + L-Phenylalanine + tRNA(Phe) <=> AMP + Diphosphate + L-Phenylalanyl-tRNA(Phe) (R03660, EC 6.1.1.20). Catalysed by phenylalanyl-tRNA synthetase alpha chain: pheS (ACK8NJ_10655); phenylalanyl-tRNA synthetase beta chain: pheT (ACK8NJ_10660).
L-Proline => L-Prolyl-tRNA(Pro). ATP + L-Proline + tRNA(Pro) <=> AMP + Diphosphate + L-Prolyl-tRNA(Pro) (R03661, EC 6.1.1.15). Catalysed by prolyl-tRNA synthetase: proS (ACK8NJ_18880).
L-Serine => L-Seryl-tRNA(Ser). ATP + L-Serine + tRNA(Ser) <=> AMP + Diphosphate + L-Seryl-tRNA(Ser) (R03662, EC 6.1.1.11). Catalysed by seryl-tRNA synthetase: serS (ACK8NJ_15405).
L-Threonine => L-Threonyl-tRNA(Thr). ATP + L-Threonine + tRNA(Thr) <=> AMP + Diphosphate + L-Threonyl-tRNA(Thr) (R03663, EC 6.1.1.3). Catalysed by threonyl-tRNA synthetase: thrS (ACK8NJ_10630).
L-Tryptophan => L-Tryptophanyl-tRNA(Trp). ATP + L-Tryptophan + tRNA(Trp) <=> AMP + Diphosphate + L-Tryptophanyl-tRNA(Trp) (R03664, EC 6.1.1.2). Catalysed by tryptophanyl-tRNA synthetase: trpS (ACK8NJ_01740).
L-Valine => L-Valyl-tRNA(Val). ATP + L-Valine + tRNA(Val) <=> AMP + Diphosphate + L-Valyl-tRNA(Val) (R03665, EC 6.1.1.9). Catalysed by valyl-tRNA synthetase: valS (ACK8NJ_20530).
L-Aspartate => L-Aspartyl-tRNA(Asp). tRNA(Asp) + L-Aspartate + ATP <=> L-Aspartyl-tRNA(Asp) + Diphosphate + AMP (R05577, EC 6.1.1.12). Catalysed by aspartyl-tRNA synthetase: aspS (ACK8NJ_09855).
L-Glutamate => L-Glutamyl-tRNA(Glu). tRNA(Glu) + L-Glutamate + ATP <=> L-Glutamyl-tRNA(Glu) + Diphosphate + AMP (R05578, EC 6.1.1.17). Catalysed by glutamyl-tRNA synthetase: gltX (ACK8NJ_06815).
L-Serine => L-Seryl-tRNA(Sec). ATP + L-Serine + tRNA(Sec) <=> AMP + Diphosphate + L-Seryl-tRNA(Sec) (R08218, EC 6.1.1.11). Catalysed by seryl-tRNA synthetase: serS.
L-Seryl-tRNA(Sec) => L-Selenocysteinyl-tRNA(Sec). L-Seryl-tRNA(Sec) + Selenophosphoric acid <=> L-Selenocysteinyl-tRNA(Sec) + Orthophosphate (R08219, EC 2.9.1.1). Catalysed by L-seryl-tRNA(Ser) seleniumtransferase: selA (ACK8NJ_00610).

Other genes on the map
ACK8NJ_05505: tRNA-Arg [K14219]
ACK8NJ_07025: tRNA-Arg [K14219]
ACK8NJ_23315: tRNA-Arg [K14219]
ACK8NJ_18770: tRNA-Asp [K14221]
ACK8NJ_16580: tRNA-Gln [K14223]
ACK8NJ_23485: tRNA-Trp [K14235]
